One subsystem of Path2Models BMID000000140379, a genome-scale metabolic model of Bacillus subtilis (strain BSn5): 4 reactions and 2 genes.
The model assigns no subsystems; reactions are grouped by the KEGG pathway of their KEGG reaction, so a group may be only a fragment of its pathway. Arrows are two-way because the pipeline did not curate directions.

- 2 Geranylgeranyl diphosphate ⇌ diphosphate(3-) + (1R,2R,3R)-prephytoene diphosphate in the intracellular. Geranylgeranyl-diphosphate:geranylgeranyl-diphosphate geranylgeranyltransferase (EC 2.5.1.32, 2.5.1.99), encoded by BSn5_17295.
- diphosphate(3-) + 15-cis-phytoene ⇌ (1R,2R,3R)-prephytoene diphosphate in the intracellular. prephytoene diphosphate:geranylgeranyl-diphosphate geranylgeranyltransferase (EC 2.5.1.32), encoded by BSn5_17295 or MetaCyc_GHCY_3542_MONOMER.
- diphosphate(3-) + all-trans-phytoene ⇌ (1R,2R,3R)-prephytoene diphosphate in the intracellular. prephytoene diphosphate:geranylgeranyl-diphosphate geranylgeranyltransferase (EC 2.5.1.32, 2.5.1.99), encoded by BSn5_17295 or MetaCyc_GHCY_3542_MONOMER.
- 2 Farnesyl diphosphate ⇌ diphosphate(3-) + presqualene diphosphate in the intracellular. farnesyl-diphosphate:farnesyl-diphosphate farnesyltransferase (EC 2.5.1.-, 2.5.1.103, 2.5.1.21, 2.5.1.96), encoded by MetaCyc_GHCY_3542_MONOMER.

Subsystem: Carotenoid biosynthesis